One subsystem of The Consensus Genome-Scale Metabolic Model of Yeast (hongzhonglu/digital_cell_course), a genome-scale metabolic model of Saccharomyces cerevisiae S288C: 12 reactions and 21 genes.

1. alpha 1,2-mannosyltransferase, EC 2.4.1.-
   beta-D-mannosyldiacetylchitobiosyldiphosphodolichol + GDP-alpha-D-mannose + H+ -> alpha-D-mannosyl-beta-D-mannosyldiacetylchitobiosyldiphosphodolichol + GDP  (Golgi)
   Genes: KTR4 [YBR199W] or KTR3 [YBR205W] or KRE2 [YDR483W] or YUR1 [YJL139C] or KTR2 [YKR061W] or KTR5 [YNL029C] or KTR1 [YOR099W] or KTR6 [YPL053C]
   Evidence: PMID 14752117, 21623372, 8631921, 9020857
   Note: model.S(604,171) curated (PR #222)

2. dolichyl-phosphate D-mannosyltransferase, EC 2.4.1.83
   dolichyl phosphate [cytoplasm] + GDP-alpha-D-mannose [cytoplasm] -> dolichyl D-mannosyl phosphate [endoplasmic reticulum] + GDP [cytoplasm] + H+ [cytoplasm]
   Genes: DPM1 [YPR183W]
   Note: model.S(601,318) curated (PR #222)

3. dolichyl-phosphate-mannose--protein mannosyltransferase, EC 2.4.1.109
   dolichyl D-mannosyl phosphate -> dolichyl phosphate + mannan  (endoplasmic reticulum)
   Genes: (PMT2 [YAL023C] and PMT1 [YDL095W]) or PMT5 [YDL093W] or PMT4 [YJR143C] or PMT3 [YOR321W]
   Note: model.S(602,319) curated (PR #222)

4. UDP-N-acetyl-D-glucosamine:dolichyl-phosphate N-acetyl-D-glucosamine phosphotransferase, EC 2.7.8.15
   dolichyl phosphate + UDP-N-acetyl-alpha-D-glucosamine <-> N-Acetyl-D-glucosaminyldiphosphodolichol + UMP  (endoplasmic reticulum)
   Genes: ALG7 [YBR243C]
   Note: added after new annotation (PR #142)

5. Alpha-1,2-mannosyltransferase ALG9 (EC 2.4.1.259) (EC 2.4.1.261) (Asparagine-linked glycosylation protein 9) (Dol-P-Man:Man(6)GlcNAc(2)-PP-Dol alpha-1,2-mannosyltransferase) (Dol-P-Man:Man(8)GlcNAc(2)-PP-Dol alpha-1,2-mannosyltransferase)
   dolichyl D-mannosyl phosphate + G10595 <-> dolichyl phosphate + G10596  (endoplasmic reticulum)
   Genes: ALG9 [YNL219C]
   Note: added after new annotation (PR #142) | model.S(602,3674) curated (PR #222)

6. Alpha-1,2-mannosyltransferase ALG9 (EC 2.4.1.259) (EC 2.4.1.261) (Asparagine-linked glycosylation protein 9) (Dol-P-Man:Man(6)GlcNAc(2)-PP-Dol alpha-1,2-mannosyltransferase) (Dol-P-Man:Man(8)GlcNAc(2)-PP-Dol alpha-1,2-mannosyltransferase)
   dolichyl D-mannosyl phosphate + G10597 <-> dolichyl phosphate + G00007  (endoplasmic reticulum)
   Genes: ALG9 [YNL219C]
   Note: added after new annotation (PR #142)

7. dolichyl beta-D-glucosyl phosphate:D-Man-alpha-(1->2)-D-Man-alpha-(1->2)-D-Man-alpha-(1->3)-[D-Man-alpha-(1->2)-D-Man-alpha-(1->3)-[D-Man-alpha-(1->2)-D-Man-alpha-(1->6)]-D-Man-alpha-(1->6)]-D-Man-beta-(1->4)-D-GlcNAc-beta-(1->4)-D-GlcNAc-diphosphodolichol alpha-1,3-glucosyltransferase, EC 2.4.1.267
   H+ + Dolichyl beta-D-glucosyl phosphate + G00007 <-> dolichyl phosphate + G10598  (endoplasmic reticulum)
   Genes: ALG6 [YOR002W]
   Note: added after new annotation (PR #142) | model.S(602,3681) curated (PR #222)

8. UDPglucose:dolichyl-phosphate beta-D-glucosyltransferase, EC 2.4.1.117
   dolichyl phosphate + UDP-D-glucose <-> 2 H+ + UDP + Dolichyl beta-D-glucosyl phosphate  (endoplasmic reticulum)
   Genes: ALG5 [YPL227C]
   Note: added after new annotation (PR #142) | MetaNetX ID curated (PR #220) | model.S(602,3689) curated (PR #222)

9. Alpha-1,3/1,6-mannosyltransferase ALG2 (EC 2.4.1.132) (EC 2.4.1.257) (Asparagine-linked glycosylation protein 2) (GDP-Man:Man(1)GlcNAc(2)-PP-Dol alpha-1,3-mannosyltransferase) (GDP-Man:Man(1)GlcNAc(2)-PP-dolichol mannosyltransferase) (GDP-Man:Man(2)GlcNAc(2)-PP-Dol alpha-1,6-mannosyltransferase)
   GDP-alpha-D-mannose + G00003 <-> H+ + GDP + G00004  (endoplasmic reticulum)
   Genes: ALG2 [YGL065C]
   Note: added after new annotation (PR #142)

10. GDP-D-mannose:D-Man-alpha-(1->3)-D-Man-beta-(1->4)-D-GlcNAc-beta-(1->4)-D-GlcNAc-diphosphodolichol alpha-6-mannosyltransferase, EC 2.4.1.132, 2.4.1.257
   GDP-alpha-D-mannose + G00004 <-> H+ + GDP + G00005  (endoplasmic reticulum)
   Genes: ALG2 [YGL065C]
   Note: added after new annotation (PR #142)

11. Endoplasmic reticulum mannosyl-oligosaccharide 1,2-alpha-mannosidase (EC 3.2.1.113) (ER alpha-1,2-mannosidase) (Man(9)-alpha-mannosidase), EC 3.2.1.-
   4 H2O + G00011 <-> G00012 + 4 D-mannose  (endoplasmic reticulum)
   Genes: MNS1 [YJR131W] or MNL2 [YLR057W]
   Note: added after new annotation (PR #142)

12. alpha 1,2-mannosyloligosaccharide alpha-D-mannohydrolase, EC 3.2.1.113, 3.2.1.-
   H2O + G00011 <-> G10694 + D-mannose  (endoplasmic reticulum)
   Genes: MNS1 [YJR131W] or MNL2 [YLR057W]
   Note: added after new annotation (PR #142)

Subsystem: N-glycan biosynthesis